O-Antigen nucleotide sugar biosynthesis - Halorhabdus sp. CBA1104
KEGG pathway hala00541
Organism: Halorhabdus sp. CBA1104 (Prokaryotes > Archaea > Methanobacteriota > Halorhabdus)
Projected from a reference pathway through KEGG orthologs, so not all of it need apply to this organism.
Class: Metabolism > Glycan biosynthesis and metabolism

Reactions:
* UDP-glucose => UDP-glucuronate. UDP-glucose + H2O + 2 NAD+ <=> UDP-glucuronate + 2 NADH + 2 H+ (R00286, EC 1.1.1.22). Catalysed by UDPglucose 6-dehydrogenase: Hrd1104_03845.
* D-Glucose 1-phosphate => dTDP-glucose. dTTP + D-Glucose 1-phosphate <=> Diphosphate + dTDP-glucose (R02328, EC 2.7.7.24). Catalysed by glucose-1-phosphate thymidylyltransferase: Hrd1104_03850, Hrd1104_07495, Hrd1104_08790; UDP-N-acetylglucosamine diphosphorylase / glucose-1-phosphate thymidylyltransferase / UDP-N-acetylgalactosamine diphosphorylase / glucosamine-1-phosphate N-acetyltransferase / galactosamine-1-phosphate N-acetyltransferase: Hrd1104_04940.
* D-Mannose 1-phosphate <=> GDP-mannose. GTP + D-Mannose 1-phosphate <=> Diphosphate + GDP-mannose (R00885, EC 2.7.7.13). Catalysed by mannose-1-phosphate guanylyltransferase: Hrd1104_12235.
* N-Acetyl-alpha-D-glucosamine 1-phosphate => UDP-N-acetyl-alpha-D-glucosamine. UTP + N-Acetyl-alpha-D-glucosamine 1-phosphate <=> Diphosphate + UDP-N-acetyl-alpha-D-glucosamine (R00416, EC 2.7.7.23). Catalysed by UDP-N-acetylglucosamine diphosphorylase / glucose-1-phosphate thymidylyltransferase / UDP-N-acetylgalactosamine diphosphorylase / glucosamine-1-phosphate N-acetyltransferase / galactosamine-1-phosphate N-acetyltransferase: Hrd1104_04940.
